Pathway: Pentose and glucuronate interconversions - Pedobacter sp. PACM 27299
KEGG pathway pep00040
Organism: Pedobacter sp. PACM 27299 (Prokaryotes > Bacteria > Bacteroidota > Pedobacter)
Genes are placed on KEGG's reference pathway by orthology. The organism may not use every step.
Class: Metabolism > Carbohydrate metabolism

Galacturonate degradation, bacteria, galacturonate => pyruvate + glyceraldehyde-3P (module M00631, complete in this genome):
1. D-Galacturonate <=> D-Tagaturonate (R01983, EC 5.3.1.12). Catalysed by glucuronate isomerase: AQ505_14780.
2. D-Tagaturonate => D-Altronate. D-Altronate + NAD+ <=> D-Tagaturonate + NADH + H+ (R02555, EC 1.1.1.58). Catalysed by tagaturonate reductase: AQ505_14790.
3. D-Altronate => 2-Dehydro-3-deoxy-D-gluconate. D-Altronate <=> 2-Dehydro-3-deoxy-D-gluconate + H2O (R01540, EC 4.2.1.7). Catalysed by altronate hydrolase: AQ505_14785, AQ505_01830.
4. 2-Dehydro-3-deoxy-D-gluconate <=> 2-Dehydro-3-deoxy-6-phospho-D-gluconate. ATP + 2-Dehydro-3-deoxy-D-gluconate <=> ADP + 2-Dehydro-3-deoxy-6-phospho-D-gluconate (R01541, EC 2.7.1.45). Catalysed by 2-dehydro-3-deoxygluconokinase: AQ505_14775, AQ505_22370.
5. 2-Dehydro-3-deoxy-6-phospho-D-gluconate <=> Pyruvate + D-Glyceraldehyde 3-phosphate. 2-Dehydro-3-deoxy-6-phospho-D-gluconate <=> D-Glyceraldehyde 3-phosphate + Pyruvate (R05605, EC 4.1.2.14). Catalysed by 2-dehydro-3-deoxyphosphogluconate aldolase / (4S)-4-hydroxy-2-oxoglutarate aldolase: AQ505_14770.

Further reactions:
  UDP-glucose <=> UDP-glucuronate. UDP-glucose + H2O + 2 NAD+ <=> UDP-glucuronate + 2 NADH + 2 H+ (R00286, EC 1.1.1.22). Catalysed by UDPglucose 6-dehydrogenase: AQ505_03505.
  D-Xylulose <=> D-Xylulose 5-phosphate. ATP + D-Xylulose <=> ADP + D-Xylulose 5-phosphate (R01639, EC 2.7.1.17). Catalysed by xylulokinase: AQ505_13625.
  Pectin => Pectate. Pectin + n H2O <=> n Methanol + Pectate (R02362, EC 3.1.1.11). Catalysed by pectinesterase: AQ505_14820, AQ505_14825, AQ505_13825.
  D-Glucuronate <=> D-Fructuronate (R01482, EC 5.3.1.12). Catalysed by glucuronate isomerase: AQ505_14780.
  D-Mannonate <=> 2-Dehydro-3-deoxy-D-gluconate. D-Mannonate <=> 2-Dehydro-3-deoxy-D-gluconate + H2O (R05606, EC 4.2.1.8). Catalysed by mannonate dehydratase: AQ505_14660.
  D-Xylose <=> D-Xylulose (R01432, EC 5.3.1.5). Catalysed by xylose isomerase: AQ505_13620.
  Pectate => 4-(4-Deoxy-alpha-D-gluc-4-enuronosyl)-D-galacturonate. Pectate <=> 4-(4-Deoxy-alpha-D-gluc-4-enuronosyl)-D-galacturonate + Pectate (R02361, EC 4.2.2.2). Catalysed by pectate lyase: AQ505_09905.
  5-Dehydro-4-deoxy-D-glucuronate <=> (4S)-4,6-Dihydroxy-2,5-dioxohexanoate (R04383, EC 5.3.1.17). Catalysed by 4-deoxy-L-threo-5-hexosulose-uronate ketol-isomerase: AQ505_06755.
  4-Deoxy-L-threo-hex-4-enopyranuronate <=> 5-Dehydro-4-deoxy-D-glucuronate (R13196, EC 4.2.99.25). Catalysed by unsaturated pyranuronate lyase: AQ505_11710, AQ505_14540.
  2-Dehydro-3-deoxy-D-gluconate <=> (4S)-4,6-Dihydroxy-2,5-dioxohexanoate. 2-Dehydro-3-deoxy-D-gluconate + NAD+ <=> (4S)-4,6-Dihydroxy-2,5-dioxohexanoate + NADH + H+ (R01542, EC 1.1.1.127). Catalysed by 2-dehydro-3-deoxy-D-gluconate 5-dehydrogenase: AQ505_06765.
  D-Ribulose 5-phosphate <=> D-Xylulose 5-phosphate (R01529, EC 5.1.3.1). Catalysed by ribulose-phosphate 3-epimerase: AQ505_09155.

Modules complete in this genome:
  Galacturonate degradation, bacteria, galacturonate => pyruvate + glyceraldehyde-3P (M00631)
